glycolysisI, gluconeogenesis, glycolysisIV(plantcytosol), formaldehydeassimilationIII(dihydroxyacetonecycle), Calvin-Benson-Basshamcycle in an organism or community that the file does not name
Subsystem of PlantCoreMetabolism v2.0.0 (cropsinsilico/tissue-specific-FBA-models), a genome-scale metabolic model of an organism or community that the file does not name. It holds 4 reactions.

1. F16ALDOLASE-RXN:Fructose-bisphosphate aldolase, EC 4.1.2.13
   FRUCTOSE-16-DIPHOSPHATE <=> DIHYDROXY-ACETONE-PHOSPHATE + Glyceraldehyde3-phosphate  (plastid)

2. F16ALDOLASE-RXN:Fructose-bisphosphate aldolase, EC 4.1.2.13
   FRUCTOSE-16-DIPHOSPHATE <=> Glyceraldehyde3-phosphate + DIHYDROXY-ACETONE-PHOSPHATE  (cytoplasm)

3. PHOSGLYPHOS-RXN:Phosphoglycerate kinase, EC 2.7.2.3
   0.1 H+ + 0.1 aATP + 3-Phosphoglycerate + 0.9 ATP <=> 1,3-Bisphospho-D-glycerate + 0.2 aADP + 0.8 ADP  (plastid)

4. PHOSGLYPHOS-RXN:Phosphoglycerate kinase, EC 2.7.2.3
   0.65 ATP + 0.35 aATP + 0.15 H+ + 3-Phosphoglycerate <=> 1,3-Bisphospho-D-glycerate + 0.5 ADP + 0.5 aADP  (cytoplasm)